One subsystem of 85962.8 (emmamglass/PATHGENN), a genome-scale metabolic model of Helicobacter pylori 26695: 10 reactions and 9 genes.
The model file names no subsystems; reactions are grouped by the subsystem or pathway that their identifiers have in BiGG, VMH, KEGG or MetaCyc, so a group may be only a fragment of its pathway.
The model names genes by KEGG entries, such as heo:C694_01795. These are probably homologs, not this organism's own genes.

- Pyruvate + H+ + Glyceraldehyde3-phosphate => CO2 + 1-deoxy-D-xylulose5-phosphate in the cytosol. 1-Deoxy-D-Xylulose-5-Phosphate Synthase (EC 2.2.1.7), encoded by heo:C694_01795.
- Toxopyrimidine + ATP <=> ADP + H+ + 4-Amino-5-phosphomethyl-2-methylpyrimidine in the cytosol. Hydroxymethylpyrimidine Kinase (Phosphorylating) (EC 2.7.1.49), encoded by heo:C694_04325.
- 4-Amino-5-phosphomethyl-2-methylpyrimidine + ATP <=> ADP + 4-Amino-2-methyl-5-diphosphomethylpyrimidine in the cytosol. Hydroxymethylpyrimidine Phosphokinase (EC 2.7.4.7), encoded by heo:C694_04325.
- 4-Methyl-5--2-phosphoethyl-thiazole + 4-Amino-2-methyl-5-diphosphomethylpyrimidine + H+ <=> Thiamine phosphate + PPi in the cytosol. Tmp-Ppase (EC 2.5.1.3), encoded by hpy:HP0843.
- H2O + Thiamine phosphate => Thiamin + Phosphate + H+ in the cytosol. Rxnqt-4191.D (EC 3.1.3.-, 3.1.3.100, 3.1.3.2), encoded by psuu:Psuf_007680 or far:ABE41_002295.
- ATP + Thiamin <=> AMP + TPP + H+ in the cytosol. Thiamine Pyrophosphokinase (EC 2.7.6.2), encoded by hpy:HP1291.
- H2O + TPP <=> Phosphate + H+ + Thiamine phosphate in the cytosol. Thiamin Diphosphate Phosphohydrolase (EC 3.6.1.15), encoded by psuu:Psuf_007680 or far:ABE41_002295.
- ATP + Thiamine phosphate => ADP + TPP in the cytosol. ATP:thiamin-phosphate phosphotransferase (EC 2.7.4.16), encoded by vpr:Vpar_1042.
- 4-Methyl-5--2-hydroxyethyl-thiazole + Toxopyrimidine => H2O + Thiamin in the cytosol. Thiamin Hydrolase (EC 3.5.99.2), encoded by hpy:HP1287.
- ATP + 4-Methyl-5--2-hydroxyethyl-thiazole <=> ADP + H+ + 4-Methyl-5--2-phosphoethyl-thiazole in the cytosol. Hydroxyethylthiazole Kinase (EC 2.7.1.50), encoded by hpy:HP0845.

Subsystem: Thiamine metabolism